# Metabolic pathways - Providencia xihuensis (part 1 of 7)
KEGG pathway pxh01100
Organism: Providencia xihuensis (Prokaryotes > Bacteria > Enterobacteria > Providencia)
Genes are placed on KEGG's reference pathway by orthology. The organism may not use every step.
Only part of this genome's gene assignments is listed here.
Class: Pathway map

beta-Oxidation (module M00087, complete in this genome)
1. Palmitoyl-CoA <=> trans-Hexadec-2-enoyl-CoA. Palmitoyl-CoA + FAD <=> trans-Hexadec-2-enoyl-CoA + FADH2 (R01279, EC 1.3.99.-). Catalysed by acyl-CoA dehydrogenase: fadE (ACE2AL_04345).
2. trans-Hexadec-2-enoyl-CoA <=> (S)-3-Hydroxyhexadecanoyl-CoA. (S)-3-Hydroxyhexadecanoyl-CoA <=> trans-Hexadec-2-enoyl-CoA + H2O (R04738, EC 4.2.1.17). Catalysed by enoyl-CoA hydratase: paaF (ACE2AL_00965); 3-hydroxyacyl-CoA dehydrogenase / enoyl-CoA hydratase / 3-hydroxybutyryl-CoA epimerase: fadJ (ACE2AL_08120); 3-hydroxyacyl-CoA dehydrogenase / enoyl-CoA hydratase / 3-hydroxybutyryl-CoA epimerase / enoyl-CoA isomerase: fadB (ACE2AL_02740).
3. (S)-3-Hydroxyhexadecanoyl-CoA <=> 3-Oxopalmitoyl-CoA. (S)-3-Hydroxyhexadecanoyl-CoA + NAD+ <=> 3-Oxopalmitoyl-CoA + NADH + H+ (R04737, EC 1.1.1.35). Catalysed by 3-hydroxyacyl-CoA dehydrogenase / enoyl-CoA hydratase / 3-hydroxybutyryl-CoA epimerase: fadJ; 3-hydroxyacyl-CoA dehydrogenase / enoyl-CoA hydratase / 3-hydroxybutyryl-CoA epimerase / enoyl-CoA isomerase: fadB.
4. 3-Oxopalmitoyl-CoA <=> Tetradecanoyl-CoA + Acetyl-CoA. Tetradecanoyl-CoA + Acetyl-CoA <=> CoA + 3-Oxopalmitoyl-CoA (R03991, EC 2.3.1.16). Catalysed by acetyl-CoA acyltransferase: fadA (ACE2AL_02735), fadI (ACE2AL_08115).
5. Tetradecanoyl-CoA <=> trans-Tetradec-2-enoyl-CoA. Tetradecanoyl-CoA + FAD <=> trans-Tetradec-2-enoyl-CoA + FADH2 (R03990, EC 1.3.99.-). Catalysed by acyl-CoA dehydrogenase: fadE.
6. trans-Tetradec-2-enoyl-CoA <=> (S)-3-Hydroxytetradecanoyl-CoA. (S)-3-Hydroxytetradecanoyl-CoA <=> trans-Tetradec-2-enoyl-CoA + H2O (R04740, EC 4.2.1.17). Catalysed by enoyl-CoA hydratase: paaF; 3-hydroxyacyl-CoA dehydrogenase / enoyl-CoA hydratase / 3-hydroxybutyryl-CoA epimerase: fadJ; 3-hydroxyacyl-CoA dehydrogenase / enoyl-CoA hydratase / 3-hydroxybutyryl-CoA epimerase / enoyl-CoA isomerase: fadB.
7. (S)-3-Hydroxytetradecanoyl-CoA <=> 3-Oxotetradecanoyl-CoA. (S)-3-Hydroxytetradecanoyl-CoA + NAD+ <=> 3-Oxotetradecanoyl-CoA + NADH (R04739, EC 1.1.1.35). Catalysed by 3-hydroxyacyl-CoA dehydrogenase / enoyl-CoA hydratase / 3-hydroxybutyryl-CoA epimerase: fadJ; 3-hydroxyacyl-CoA dehydrogenase / enoyl-CoA hydratase / 3-hydroxybutyryl-CoA epimerase / enoyl-CoA isomerase: fadB.
8. 3-Oxotetradecanoyl-CoA <=> Lauroyl-CoA + Acetyl-CoA. Lauroyl-CoA + Acetyl-CoA <=> CoA + 3-Oxotetradecanoyl-CoA (R03858, EC 2.3.1.16). Catalysed by acetyl-CoA acyltransferase: fadA, fadI.
9. Lauroyl-CoA <=> 2-trans-Dodecenoyl-CoA. Lauroyl-CoA + FAD <=> 2-trans-Dodecenoyl-CoA + FADH2 (R03857, EC 1.3.99.-). Catalysed by acyl-CoA dehydrogenase: fadE.
10. 2-trans-Dodecenoyl-CoA <=> (S)-3-Hydroxydodecanoyl-CoA. (S)-3-Hydroxydodecanoyl-CoA <=> 2-trans-Dodecenoyl-CoA + H2O (R04170, EC 4.2.1.17). Catalysed by enoyl-CoA hydratase: paaF; 3-hydroxyacyl-CoA dehydrogenase / enoyl-CoA hydratase / 3-hydroxybutyryl-CoA epimerase: fadJ; 3-hydroxyacyl-CoA dehydrogenase / enoyl-CoA hydratase / 3-hydroxybutyryl-CoA epimerase / enoyl-CoA isomerase: fadB.
11. (S)-3-Hydroxydodecanoyl-CoA <=> 3-Oxododecanoyl-CoA. (S)-3-Hydroxydodecanoyl-CoA + NAD+ <=> 3-Oxododecanoyl-CoA + NADH + H+ (R04741, EC 1.1.1.35). Catalysed by 3-hydroxyacyl-CoA dehydrogenase / enoyl-CoA hydratase / 3-hydroxybutyryl-CoA epimerase: fadJ; 3-hydroxyacyl-CoA dehydrogenase / enoyl-CoA hydratase / 3-hydroxybutyryl-CoA epimerase / enoyl-CoA isomerase: fadB.
12. 3-Oxododecanoyl-CoA <=> Decanoyl-CoA + Acetyl-CoA. Decanoyl-CoA + Acetyl-CoA <=> CoA + 3-Oxododecanoyl-CoA (R04742, EC 2.3.1.16). Catalysed by acetyl-CoA acyltransferase: fadA, fadI.
13. Decanoyl-CoA <=> trans-Dec-2-enoyl-CoA. Decanoyl-CoA + FAD <=> trans-Dec-2-enoyl-CoA + FADH2 (R04754, EC 1.3.99.-). Catalysed by acyl-CoA dehydrogenase: fadE.
14. trans-Dec-2-enoyl-CoA <=> (S)-Hydroxydecanoyl-CoA. (S)-Hydroxydecanoyl-CoA <=> trans-Dec-2-enoyl-CoA + H2O (R04744, EC 4.2.1.17). Catalysed by enoyl-CoA hydratase: paaF; 3-hydroxyacyl-CoA dehydrogenase / enoyl-CoA hydratase / 3-hydroxybutyryl-CoA epimerase: fadJ; 3-hydroxyacyl-CoA dehydrogenase / enoyl-CoA hydratase / 3-hydroxybutyryl-CoA epimerase / enoyl-CoA isomerase: fadB.
15. (S)-Hydroxydecanoyl-CoA <=> 3-Oxodecanoyl-CoA. Reaction R04743.
16. 3-Oxodecanoyl-CoA <=> Octanoyl-CoA + Acetyl-CoA. Octanoyl-CoA + Acetyl-CoA <=> CoA + 3-Oxodecanoyl-CoA (R03778, EC 2.3.1.16). Catalysed by acetyl-CoA acyltransferase: fadA, fadI.
17. Octanoyl-CoA <=> trans-Oct-2-enoyl-CoA. Octanoyl-CoA + FAD <=> trans-Oct-2-enoyl-CoA + FADH2 (R03777, EC 1.3.99.-). Catalysed by acyl-CoA dehydrogenase: fadE.
18. trans-Oct-2-enoyl-CoA <=> (S)-3-Hydroxyoctanoyl-CoA. (S)-3-Hydroxyoctanoyl-CoA <=> trans-Oct-2-enoyl-CoA + H2O (R04746, EC 4.2.1.17). Catalysed by enoyl-CoA hydratase: paaF; 3-hydroxyacyl-CoA dehydrogenase / enoyl-CoA hydratase / 3-hydroxybutyryl-CoA epimerase: fadJ; 3-hydroxyacyl-CoA dehydrogenase / enoyl-CoA hydratase / 3-hydroxybutyryl-CoA epimerase / enoyl-CoA isomerase: fadB.
19. (S)-3-Hydroxyoctanoyl-CoA <=> 3-Oxooctanoyl-CoA. (S)-3-Hydroxyoctanoyl-CoA + NAD+ <=> 3-Oxooctanoyl-CoA + NADH + H+ (R04745, EC 1.1.1.35). Catalysed by 3-hydroxyacyl-CoA dehydrogenase / enoyl-CoA hydratase / 3-hydroxybutyryl-CoA epimerase: fadJ; 3-hydroxyacyl-CoA dehydrogenase / enoyl-CoA hydratase / 3-hydroxybutyryl-CoA epimerase / enoyl-CoA isomerase: fadB.
20. 3-Oxooctanoyl-CoA <=> Hexanoyl-CoA + Acetyl-CoA. Hexanoyl-CoA + Acetyl-CoA <=> CoA + 3-Oxooctanoyl-CoA (R04747, EC 2.3.1.16). Catalysed by acetyl-CoA acyltransferase: fadA, fadI.
21. Hexanoyl-CoA <=> trans-Hex-2-enoyl-CoA. Hexanoyl-CoA + FAD <=> trans-Hex-2-enoyl-CoA + FADH2 (R04751, EC 1.3.99.-). Catalysed by acyl-CoA dehydrogenase: fadE.
22. trans-Hex-2-enoyl-CoA <=> (S)-Hydroxyhexanoyl-CoA. (S)-Hydroxyhexanoyl-CoA <=> trans-Hex-2-enoyl-CoA + H2O (R04749, EC 4.2.1.17). Catalysed by enoyl-CoA hydratase: paaF; 3-hydroxyacyl-CoA dehydrogenase / enoyl-CoA hydratase / 3-hydroxybutyryl-CoA epimerase: fadJ; 3-hydroxyacyl-CoA dehydrogenase / enoyl-CoA hydratase / 3-hydroxybutyryl-CoA epimerase / enoyl-CoA isomerase: fadB.
23. (S)-Hydroxyhexanoyl-CoA <=> 3-Oxohexanoyl-CoA. (S)-Hydroxyhexanoyl-CoA + NAD+ <=> 3-Oxohexanoyl-CoA + NADH + H+ (R04748, EC 1.1.1.35). Catalysed by 3-hydroxyacyl-CoA dehydrogenase / enoyl-CoA hydratase / 3-hydroxybutyryl-CoA epimerase: fadJ; 3-hydroxyacyl-CoA dehydrogenase / enoyl-CoA hydratase / 3-hydroxybutyryl-CoA epimerase / enoyl-CoA isomerase: fadB.
24. 3-Oxohexanoyl-CoA <=> Butanoyl-CoA + Acetyl-CoA. Acetyl-CoA + Butanoyl-CoA <=> CoA + 3-Oxohexanoyl-CoA (R01177, EC 2.3.1.16, 2.3.1.9). Catalysed by acetyl-CoA C-acetyltransferase: ACE2AL_18065; acetyl-CoA acyltransferase: fadA, fadI.
25. Butanoyl-CoA <=> Crotonoyl-CoA. Butanoyl-CoA + FAD <=> FADH2 + Crotonoyl-CoA (R01175, EC 1.3.99.-). Catalysed by acyl-CoA dehydrogenase: fadE.
26. Crotonoyl-CoA <=> (S)-3-Hydroxybutanoyl-CoA. (S)-3-Hydroxybutanoyl-CoA <=> Crotonoyl-CoA + H2O (R03026, EC 4.2.1.17). Catalysed by enoyl-CoA hydratase: paaF; 3-hydroxyacyl-CoA dehydrogenase / enoyl-CoA hydratase / 3-hydroxybutyryl-CoA epimerase: fadJ; 3-hydroxyacyl-CoA dehydrogenase / enoyl-CoA hydratase / 3-hydroxybutyryl-CoA epimerase / enoyl-CoA isomerase: fadB.
27. (S)-3-Hydroxybutanoyl-CoA <=> Acetoacetyl-CoA. (S)-3-Hydroxybutanoyl-CoA + NAD+ <=> Acetoacetyl-CoA + NADH + H+ (R01975, EC 1.1.1.35). Catalysed by 3-hydroxyacyl-CoA dehydrogenase / enoyl-CoA hydratase / 3-hydroxybutyryl-CoA epimerase: fadJ; 3-hydroxyacyl-CoA dehydrogenase / enoyl-CoA hydratase / 3-hydroxybutyryl-CoA epimerase / enoyl-CoA isomerase: fadB.
28. Acetoacetyl-CoA <=> Acetyl-CoA. 2 Acetyl-CoA <=> CoA + Acetoacetyl-CoA (R00238, EC 2.3.1.16, 2.3.1.9). Catalysed by acetyl-CoA C-acetyltransferase: ACE2AL_18065; acetyl-CoA acyltransferase: fadA, fadI.

Fatty acid biosynthesis, elongation (module M00083, complete in this genome)
1. Acetyl-[acyl-carrier protein] + Malonyl-[acyl-carrier protein] <=> Acetoacetyl-[acp]. Acetyl-[acyl-carrier protein] + Malonyl-[acyl-carrier protein] <=> Acetoacetyl-[acp] + CO2 + Acyl-carrier protein (R04355, EC 2.3.1.41). Catalysed by 3-oxoacyl-[acyl-carrier-protein] synthase I: fabB (ACE2AL_08195).
2. Acetoacetyl-[acp] <=> (3R)-3-Hydroxybutanoyl-[acyl-carrier protein]. Reaction R04533.
3. (3R)-3-Hydroxybutanoyl-[acyl-carrier protein] <=> But-2-enoyl-[acyl-carrier protein]. (3R)-3-Hydroxybutanoyl-[acyl-carrier protein] <=> But-2-enoyl-[acyl-carrier protein] + H2O (R04428, EC 4.2.1.59). Catalysed by 3-hydroxyacyl-[acyl-carrier protein] dehydratase / trans-2-decenoyl-[acyl-carrier protein] isomerase: fabA (ACE2AL_13970); 3-hydroxyacyl-[acyl-carrier-protein] dehydratase: fabZ (ACE2AL_15670).
4. But-2-enoyl-[acyl-carrier protein] <=> Butyryl-[acp]. Butyryl-[acp] + NAD+ <=> But-2-enoyl-[acyl-carrier protein] + NADH + H+ (R04429, EC 1.3.1.9). Catalysed by enoyl-[acyl-carrier protein] reductase / trans-2-enoyl-CoA reductase (NAD+): fabV (ACE2AL_12865).
5. Butyryl-[acp] + Malonyl-[acyl-carrier protein] <=> 3-Oxohexanoyl-[acp]. Butyryl-[acp] + Malonyl-[acyl-carrier protein] <=> 3-Oxohexanoyl-[acp] + CO2 + Acyl-carrier protein (R04952, EC 2.3.1.41). Catalysed by 3-oxoacyl-[acyl-carrier-protein] synthase I: fabB.
6. 3-Oxohexanoyl-[acp] <=> (3R)-3-Hydroxyhexanoyl-[acyl-carrier protein]. Reaction R04953.
7. (3R)-3-Hydroxyhexanoyl-[acyl-carrier protein] <=> trans-Hex-2-enoyl-[acp]. (3R)-3-Hydroxyhexanoyl-[acyl-carrier protein] <=> trans-Hex-2-enoyl-[acp] + H2O (R04954, EC 4.2.1.59). Catalysed by 3-hydroxyacyl-[acyl-carrier protein] dehydratase / trans-2-decenoyl-[acyl-carrier protein] isomerase: fabA; 3-hydroxyacyl-[acyl-carrier-protein] dehydratase: fabZ.
8. trans-Hex-2-enoyl-[acp] <=> Hexanoyl-[acp]. Hexanoyl-[acp] + NAD+ <=> trans-Hex-2-enoyl-[acp] + NADH + H+ (R04955, EC 1.3.1.9). Catalysed by enoyl-[acyl-carrier protein] reductase / trans-2-enoyl-CoA reductase (NAD+): fabV.
9. Hexanoyl-[acp] + Malonyl-[acyl-carrier protein] <=> 3-Oxooctanoyl-[acp]. Hexanoyl-[acp] + Malonyl-[acyl-carrier protein] <=> 3-Oxooctanoyl-[acp] + CO2 + Acyl-carrier protein (R04957, EC 2.3.1.41). Catalysed by 3-oxoacyl-[acyl-carrier-protein] synthase I: fabB.
10. 3-Oxooctanoyl-[acp] <=> (3R)-3-Hydroxyoctanoyl-[acyl-carrier protein]. Reaction R04536.
11. (3R)-3-Hydroxyoctanoyl-[acyl-carrier protein] <=> trans-Oct-2-enoyl-[acp]. (3R)-3-Hydroxyoctanoyl-[acyl-carrier protein] <=> trans-Oct-2-enoyl-[acp] + H2O (R04537, EC 4.2.1.59). Catalysed by 3-hydroxyacyl-[acyl-carrier protein] dehydratase / trans-2-decenoyl-[acyl-carrier protein] isomerase: fabA; 3-hydroxyacyl-[acyl-carrier-protein] dehydratase: fabZ.
12. trans-Oct-2-enoyl-[acp] <=> Octanoyl-[acp]. Octanoyl-[acp] + NAD+ <=> trans-Oct-2-enoyl-[acp] + NADH + H+ (R04958, EC 1.3.1.9). Catalysed by enoyl-[acyl-carrier protein] reductase / trans-2-enoyl-CoA reductase (NAD+): fabV.
13. Octanoyl-[acp] + Malonyl-[acyl-carrier protein] <=> 3-Oxodecanoyl-[acp]. Octanoyl-[acp] + Malonyl-[acyl-carrier protein] <=> 3-Oxodecanoyl-[acp] + CO2 + Acyl-carrier protein (R04960, EC 2.3.1.41). Catalysed by 3-oxoacyl-[acyl-carrier-protein] synthase I: fabB.
14. 3-Oxodecanoyl-[acp] <=> (3R)-3-Hydroxydecanoyl-[acyl-carrier protein]. Reaction R04534.
15. (3R)-3-Hydroxydecanoyl-[acyl-carrier protein] <=> trans-Dec-2-enoyl-[acp]. (3R)-3-Hydroxydecanoyl-[acyl-carrier protein] <=> trans-Dec-2-enoyl-[acp] + H2O (R04535, EC 4.2.1.59). Catalysed by 3-hydroxyacyl-[acyl-carrier protein] dehydratase / trans-2-decenoyl-[acyl-carrier protein] isomerase: fabA; 3-hydroxyacyl-[acyl-carrier-protein] dehydratase: fabZ.
16. trans-Dec-2-enoyl-[acp] <=> Decanoyl-[acp]. Decanoyl-[acp] + NAD+ <=> trans-Dec-2-enoyl-[acp] + NADH + H+ (R04961, EC 1.3.1.9). Catalysed by enoyl-[acyl-carrier protein] reductase / trans-2-enoyl-CoA reductase (NAD+): fabV.
17. Decanoyl-[acp] + Malonyl-[acyl-carrier protein] <=> 3-Oxododecanoyl-[acp]. Decanoyl-[acp] + Malonyl-[acyl-carrier protein] <=> 3-Oxododecanoyl-[acp] + CO2 + Acyl-carrier protein (R04963, EC 2.3.1.41). Catalysed by 3-oxoacyl-[acyl-carrier-protein] synthase I: fabB.
18. 3-Oxododecanoyl-[acp] <=> (3R)-3-Hydroxydodecanoyl-[acyl-carrier protein]. Reaction R04964.
19. (3R)-3-Hydroxydodecanoyl-[acyl-carrier protein] <=> trans-Dodec-2-enoyl-[acp]. (3R)-3-Hydroxydodecanoyl-[acyl-carrier protein] <=> trans-Dodec-2-enoyl-[acp] + H2O (R04965, EC 4.2.1.59). Catalysed by 3-hydroxyacyl-[acyl-carrier protein] dehydratase / trans-2-decenoyl-[acyl-carrier protein] isomerase: fabA; 3-hydroxyacyl-[acyl-carrier-protein] dehydratase: fabZ.
20. trans-Dodec-2-enoyl-[acp] <=> Dodecanoyl-[acyl-carrier protein]. Dodecanoyl-[acyl-carrier protein] + NAD+ <=> trans-Dodec-2-enoyl-[acp] + NADH + H+ (R04724, EC 1.3.1.9). Catalysed by enoyl-[acyl-carrier protein] reductase / trans-2-enoyl-CoA reductase (NAD+): fabV.
21. Dodecanoyl-[acyl-carrier protein] + Malonyl-[acyl-carrier protein] <=> 3-Oxotetradecanoyl-[acp]. Dodecanoyl-[acyl-carrier protein] + Malonyl-[acyl-carrier protein] <=> 3-Oxotetradecanoyl-[acp] + CO2 + Acyl-carrier protein (R04726, EC 2.3.1.41). Catalysed by 3-oxoacyl-[acyl-carrier-protein] synthase I: fabB.
22. 3-Oxotetradecanoyl-[acp] <=> (3R)-3-Hydroxytetradecanoyl-[acyl-carrier protein]. Reaction R04566.
23. (3R)-3-Hydroxytetradecanoyl-[acyl-carrier protein] <=> trans-Tetradec-2-enoyl-[acp]. (3R)-3-Hydroxytetradecanoyl-[acyl-carrier protein] <=> trans-Tetradec-2-enoyl-[acp] + H2O (R04568, EC 4.2.1.59). Catalysed by 3-hydroxyacyl-[acyl-carrier protein] dehydratase / trans-2-decenoyl-[acyl-carrier protein] isomerase: fabA; 3-hydroxyacyl-[acyl-carrier-protein] dehydratase: fabZ.
24. trans-Tetradec-2-enoyl-[acp] <=> Tetradecanoyl-[acp]. Tetradecanoyl-[acp] + NAD+ <=> trans-Tetradec-2-enoyl-[acp] + NADH + H+ (R04966, EC 1.3.1.9). Catalysed by enoyl-[acyl-carrier protein] reductase / trans-2-enoyl-CoA reductase (NAD+): fabV.
25. Tetradecanoyl-[acp] + Malonyl-[acyl-carrier protein] <=> 3-Oxohexadecanoyl-[acp]. Tetradecanoyl-[acp] + Malonyl-[acyl-carrier protein] <=> 3-Oxohexadecanoyl-[acp] + CO2 + Acyl-carrier protein (R04968, EC 2.3.1.41). Catalysed by 3-oxoacyl-[acyl-carrier-protein] synthase I: fabB.
26. 3-Oxohexadecanoyl-[acp] <=> (3R)-3-Hydroxypalmitoyl-[acyl-carrier protein]. Reaction R04543.
27. (3R)-3-Hydroxypalmitoyl-[acyl-carrier protein] <=> trans-Hexadec-2-enoyl-[acp]. (3R)-3-Hydroxypalmitoyl-[acyl-carrier protein] <=> trans-Hexadec-2-enoyl-[acp] + H2O (R04544, EC 4.2.1.59). Catalysed by 3-hydroxyacyl-[acyl-carrier protein] dehydratase / trans-2-decenoyl-[acyl-carrier protein] isomerase: fabA; 3-hydroxyacyl-[acyl-carrier-protein] dehydratase: fabZ.
28. trans-Hexadec-2-enoyl-[acp] <=> Hexadecanoyl-[acp]. Hexadecanoyl-[acp] + NAD+ <=> trans-Hexadec-2-enoyl-[acp] + NADH + H+ (R04969, EC 1.3.1.9). Catalysed by enoyl-[acyl-carrier protein] reductase / trans-2-enoyl-CoA reductase (NAD+): fabV.

Tetrahydrofolate biosynthesis, GTP => THF (module M00126, complete in this genome)
1. GTP <=> Formamidopyrimidine nucleoside triphosphate. GTP + H2O <=> Formamidopyrimidine nucleoside triphosphate (R00428, EC 3.5.4.16). Catalysed by GTP cyclohydrolase IA: folE (ACE2AL_14695); GTP cyclohydrolase IB: folE2 (ACE2AL_16695).
2. Formamidopyrimidine nucleoside triphosphate <=> 2,5-Diaminopyrimidine nucleoside triphosphate. Formamidopyrimidine nucleoside triphosphate + H2O <=> 2,5-Diaminopyrimidine nucleoside triphosphate + Formate (R05046, EC 3.5.4.16). Catalysed by GTP cyclohydrolase IA: folE; GTP cyclohydrolase IB: folE2.
3. 2,5-Diaminopyrimidine nucleoside triphosphate <=> 2,5-Diamino-6-(5'-triphosphoryl-3',4'-trihydroxy-2'-oxopentyl)-amino-4-oxopyrimidine (R05048, EC 3.5.4.16). Catalysed by GTP cyclohydrolase IA: folE; GTP cyclohydrolase IB: folE2.
4. 2,5-Diamino-6-(5'-triphosphoryl-3',4'-trihydroxy-2'-oxopentyl)-amino-4-oxopyrimidine <=> 7,8-Dihydroneopterin 3'-triphosphate. 7,8-Dihydroneopterin 3'-triphosphate + H2O <=> 2,5-Diamino-6-(5'-triphosphoryl-3',4'-trihydroxy-2'-oxopentyl)-amino-4-oxopyrimidine (R04639, EC 3.5.4.16). Catalysed by GTP cyclohydrolase IA: folE; GTP cyclohydrolase IB: folE2.
5. 7,8-Dihydroneopterin 3'-triphosphate <=> Dihydroneopterin phosphate. 7,8-Dihydroneopterin 3'-triphosphate + H2O <=> Dihydroneopterin phosphate + Diphosphate (R04638, EC 3.6.1.67). Catalysed by dihydroneopterin triphosphate diphosphatase: nudB (ACE2AL_11375).
6. Dihydroneopterin phosphate <=> 7,8-Dihydroneopterin. Reaction R04621.
Alternative to steps 5-6: 7,8-Dihydroneopterin 3'-triphosphate <=> 7,8-Dihydroneopterin. 7,8-Dihydroneopterin 3'-triphosphate + 3 H2O <=> 7,8-Dihydroneopterin + 3 Orthophosphate (R04620, EC 3.1.3.1). Catalysed by alkaline phosphatase: phoA (ACE2AL_02865).
7. 7,8-Dihydroneopterin <=> 6-(Hydroxymethyl)-7,8-dihydropterin. 7,8-Dihydroneopterin <=> Glycolaldehyde + 6-(Hydroxymethyl)-7,8-dihydropterin (R03504, EC 4.1.2.25). Catalysed by 7,8-dihydroneopterin aldolase/epimerase/oxygenase: folB (ACE2AL_16095).
8. 6-(Hydroxymethyl)-7,8-dihydropterin <=> 6-Hydroxymethyl-7,8-dihydropterin diphosphate. ATP + 6-(Hydroxymethyl)-7,8-dihydropterin <=> AMP + 6-Hydroxymethyl-7,8-dihydropterin diphosphate (R03503, EC 2.7.6.3). Catalysed by 2-amino-4-hydroxy-6-hydroxymethyldihydropteridine diphosphokinase: folK (ACE2AL_05100).
9. From the product of step 7: 6-(Hydroxymethyl)-7,8-dihydropterin <=> Dihydropteroate. 6-(Hydroxymethyl)-7,8-dihydropterin + 4-Aminobenzoate <=> Dihydropteroate + H2O (R03066, EC 2.5.1.15). Catalysed by dihydropteroate synthase: folP (ACE2AL_18700).
10. From the product of step 8: 6-Hydroxymethyl-7,8-dihydropterin diphosphate <=> Dihydropteroate. 6-Hydroxymethyl-7,8-dihydropterin diphosphate + 4-Aminobenzoate <=> Diphosphate + Dihydropteroate (R03067, EC 2.5.1.15). Catalysed by dihydropteroate synthase: folP.
11. Dihydropteroate <=> Dihydrofolate. ATP + Dihydropteroate + L-Glutamate <=> ADP + Orthophosphate + Dihydrofolate (R02237, EC 6.3.2.12, 6.3.2.17). Catalysed by dihydrofolate synthase / folylpolyglutamate synthase: folC (ACE2AL_08275).
12. Dihydrofolate <=> Tetrahydrofolate. Tetrahydrofolate + NAD+ <=> Dihydrofolate + NADH + H+ (R00936, EC 1.5.1.3). Catalysed by dihydrofolate reductase: folA (ACE2AL_15980). Alternatively: Tetrahydrofolate + NADP+ <=> Dihydrofolate + NADPH + H+ (R00939, EC 1.5.1.3). Catalysed by dihydrofolate reductase: folA.

Pentose phosphate pathway (Pentose phosphate cycle) (module M00004, complete in this genome)
1. beta-D-Glucose 6-phosphate <=> D-Glucono-1,5-lactone 6-phosphate. beta-D-Glucose 6-phosphate + NADP+ <=> D-Glucono-1,5-lactone 6-phosphate + NADPH + H+ (R02736, EC 1.1.1.363, 1.1.1.49). Catalysed by glucose-6-phosphate 1-dehydrogenase: zwf (ACE2AL_11280). Alternatively: beta-D-Glucose 6-phosphate + NAD+ <=> D-Glucono-1,5-lactone 6-phosphate + NADH + H+ (R10907, EC 1.1.1.363). Catalysed by glucose-6-phosphate 1-dehydrogenase: zwf.
2. D-Glucono-1,5-lactone 6-phosphate <=> 6-Phospho-D-gluconate. D-Glucono-1,5-lactone 6-phosphate + H2O <=> 6-Phospho-D-gluconate (R02035, EC 3.1.1.31). Catalysed by 6-phosphogluconolactonase: pgl (ACE2AL_14915).
3. 6-Phospho-D-gluconate <=> D-Ribulose 5-phosphate. 6-Phospho-D-gluconate + NADP+ <=> D-Ribulose 5-phosphate + CO2 + NADPH + H+ (R01528, EC 1.1.1.44). Catalysed by 6-phosphogluconate dehydrogenase: gndA (ACE2AL_14550). Alternatively: 6-Phospho-D-gluconate + NAD+ <=> D-Ribulose 5-phosphate + CO2 + NADH + H+ (R10221, EC 1.1.1.343). Catalysed by 6-phosphogluconate dehydrogenase: gndA.
4. D-Ribulose 5-phosphate <=> D-Xylulose 5-phosphate (R01529, EC 5.1.3.1). Catalysed by ribulose-phosphate 3-epimerase: rpe (ACE2AL_00365).
5. From the product of step 3: D-Ribulose 5-phosphate <=> D-Ribose 5-phosphate. D-Ribose 5-phosphate <=> D-Ribulose 5-phosphate (R01056, EC 5.3.1.6). Catalysed by ribose 5-phosphate isomerase A: rpiA (ACE2AL_06720); ribose 5-phosphate isomerase B: rpiB (ACE2AL_12700).
6. D-Ribose 5-phosphate + D-Xylulose 5-phosphate <=> Sedoheptulose 7-phosphate + D-Glyceraldehyde 3-phosphate. Sedoheptulose 7-phosphate + D-Glyceraldehyde 3-phosphate <=> D-Ribose 5-phosphate + D-Xylulose 5-phosphate (R01641, EC 2.2.1.1). Catalysed by transketolase: tkt (ACE2AL_03760), tkt (ACE2AL_12705).
7. Sedoheptulose 7-phosphate + D-Glyceraldehyde 3-phosphate <=> D-Erythrose 4-phosphate + D-Fructose 6-phosphate (R08575, EC 2.2.1.2). Catalysed by transaldolase: tal (ACE2AL_03170).
8. D-Erythrose 4-phosphate + D-Xylulose 5-phosphate <=> D-Fructose 6-phosphate + D-Glyceraldehyde 3-phosphate. D-Fructose 6-phosphate + D-Glyceraldehyde 3-phosphate <=> D-Erythrose 4-phosphate + D-Xylulose 5-phosphate (R01067, EC 2.2.1.1). Catalysed by transketolase: tkt.
9. D-Fructose 6-phosphate <=> alpha-D-Glucose 6-phosphate. alpha-D-Glucose 6-phosphate <=> D-Fructose 6-phosphate (R13199, EC 5.3.1.9). Catalysed by glucose-6-phosphate isomerase: pgi (ACE2AL_02060).
10. alpha-D-Glucose 6-phosphate <=> beta-D-Glucose 6-phosphate (R02739, EC 5.3.1.9). Catalysed by glucose-6-phosphate isomerase: pgi.

De novo purine biosynthesis, PRPP + glutamine => IMP (module M00048, complete in this genome)
1. 5-Phospho-alpha-D-ribose 1-diphosphate + L-Glutamine <=> 5-Phosphoribosylamine. 5-Phosphoribosylamine + Diphosphate + L-Glutamate <=> L-Glutamine + 5-Phospho-alpha-D-ribose 1-diphosphate + H2O (R01072, EC 2.4.2.14). Catalysed by amidophosphoribosyltransferase: purF (ACE2AL_08290).
2. 5-Phosphoribosylamine <=> 5'-Phosphoribosylglycinamide. ATP + 5-Phosphoribosylamine + Glycine <=> ADP + Orthophosphate + 5'-Phosphoribosylglycinamide (R04144, EC 6.3.4.13). Catalysed by phosphoribosylamine---glycine ligase: purD (ACE2AL_01955).
3. 5'-Phosphoribosylglycinamide <=> 5'-Phosphoribosyl-N-formylglycinamide. 10-Formyltetrahydrofolate + 5'-Phosphoribosylglycinamide <=> Tetrahydrofolate + 5'-Phosphoribosyl-N-formylglycinamide (R04325, EC 2.1.2.2). Catalysed by phosphoribosylglycinamide formyltransferase 1: purN (ACE2AL_09395).
4. 5'-Phosphoribosyl-N-formylglycinamide <=> 2-(Formamido)-N1-(5'-phosphoribosyl)acetamidine. ATP + 5'-Phosphoribosyl-N-formylglycinamide + L-Glutamine + H2O <=> ADP + Orthophosphate + 2-(Formamido)-N1-(5'-phosphoribosyl)acetamidine + L-Glutamate (R04463, EC 6.3.5.3). Catalysed by phosphoribosylformylglycinamidine synthase: purL (ACE2AL_07520).
5. 2-(Formamido)-N1-(5'-phosphoribosyl)acetamidine <=> Aminoimidazole ribotide. ATP + 2-(Formamido)-N1-(5'-phosphoribosyl)acetamidine <=> ADP + Orthophosphate + Aminoimidazole ribotide (R04208, EC 6.3.3.1). Catalysed by phosphoribosylformylglycinamidine cyclo-ligase: purM (ACE2AL_09400).
6. Aminoimidazole ribotide <=> 5-Carboxyamino-1-(5-phospho-D-ribosyl)imidazole. ATP + Aminoimidazole ribotide + HCO3- <=> ADP + Orthophosphate + 5-Carboxyamino-1-(5-phospho-D-ribosyl)imidazole (R07404, EC 6.3.4.18). Catalysed by 5-(carboxyamino)imidazole ribonucleotide synthase: purK (ACE2AL_05395).
7. 5-Carboxyamino-1-(5-phospho-D-ribosyl)imidazole <=> 1-(5-Phospho-D-ribosyl)-5-amino-4-imidazolecarboxylate (R07405, EC 5.4.99.18). Catalysed by 5-(carboxyamino)imidazole ribonucleotide mutase: purE (ACE2AL_05400).
8. 1-(5-Phospho-D-ribosyl)-5-amino-4-imidazolecarboxylate <=> 1-(5'-Phosphoribosyl)-5-amino-4-(N-succinocarboxamide)-imidazole. ATP + 1-(5-Phospho-D-ribosyl)-5-amino-4-imidazolecarboxylate + L-Aspartate <=> ADP + Orthophosphate + 1-(5'-Phosphoribosyl)-5-amino-4-(N-succinocarboxamide)-imidazole (R04591, EC 6.3.2.6). Catalysed by phosphoribosylaminoimidazole-succinocarboxamide synthase: purC (ACE2AL_09460).
9. 1-(5'-Phosphoribosyl)-5-amino-4-(N-succinocarboxamide)-imidazole <=> 1-(5'-Phosphoribosyl)-5-amino-4-imidazolecarboxamide. Reaction R04559.
10. 1-(5'-Phosphoribosyl)-5-amino-4-imidazolecarboxamide <=> 1-(5'-Phosphoribosyl)-5-formamido-4-imidazolecarboxamide. 10-Formyltetrahydrofolate + 1-(5'-Phosphoribosyl)-5-amino-4-imidazolecarboxamide <=> Tetrahydrofolate + 1-(5'-Phosphoribosyl)-5-formamido-4-imidazolecarboxamide (R04560, EC 2.1.2.3). Catalysed by phosphoribosylaminoimidazolecarboxamide formyltransferase / IMP cyclohydrolase: purH (ACE2AL_01960).
11. 1-(5'-Phosphoribosyl)-5-formamido-4-imidazolecarboxamide <=> IMP. IMP + H2O <=> 1-(5'-Phosphoribosyl)-5-formamido-4-imidazolecarboxamide (R01127, EC 3.5.4.10). Catalysed by phosphoribosylaminoimidazolecarboxamide formyltransferase / IMP cyclohydrolase: purH.

Heme biosynthesis, plants and bacteria, glutamate => heme (module M00121, complete in this genome)
1. L-Glutamate <=> L-Glutamyl-tRNA(Glu). tRNA(Glu) + L-Glutamate + ATP <=> L-Glutamyl-tRNA(Glu) + Diphosphate + AMP (R05578, EC 6.1.1.17). Catalysed by glutamyl-tRNA synthetase: gltX (ACE2AL_07935).
2. L-Glutamyl-tRNA(Glu) <=> (S)-4-Amino-5-oxopentanoate. L-Glutamyl-tRNA(Glu) + NADPH + H+ <=> (S)-4-Amino-5-oxopentanoate + tRNA(Glu) + NADP+ (R04109, EC 1.2.1.70). Catalysed by glutamyl-tRNA reductase: hemA (ACE2AL_11585).
3. (S)-4-Amino-5-oxopentanoate <=> 5-Aminolevulinate. 5-Aminolevulinate <=> (S)-4-Amino-5-oxopentanoate (R02272, EC 5.4.3.8). Catalysed by glutamate-1-semialdehyde 2,1-aminomutase: hemL (ACE2AL_05130).
4. 5-Aminolevulinate <=> Porphobilinogen. 2 5-Aminolevulinate <=> Porphobilinogen + 2 H2O (R00036, EC 4.2.1.24). Catalysed by porphobilinogen synthase: hemB (ACE2AL_10160).
5. Porphobilinogen <=> Hydroxymethylbilane. 4 Porphobilinogen + H2O <=> Hydroxymethylbilane + 4 Ammonia (R00084, EC 2.5.1.61). Catalysed by hydroxymethylbilane synthase: hemC (ACE2AL_19140).
6. Hydroxymethylbilane <=> Uroporphyrinogen III. Reaction R03165.
7. Uroporphyrinogen III <=> Coproporphyrinogen III. Uroporphyrinogen III <=> Coproporphyrinogen III + 4 CO2 (R03197, EC 4.1.1.37). Catalysed by uroporphyrinogen decarboxylase: hemE (ACE2AL_01930).
8. Coproporphyrinogen III <=> Protoporphyrinogen IX. Coproporphyrinogen III + Oxygen <=> Protoporphyrinogen IX + 2 CO2 + 2 H2O (R03220, EC 1.3.3.3). Catalysed by coproporphyrinogen III oxidase: hemF (ACE2AL_07825). Alternatively: Coproporphyrinogen III + 2 S-Adenosyl-L-methionine <=> Protoporphyrinogen IX + 2 CO2 + 2 L-Methionine + 2 5'-Deoxyadenosine (R06895, EC 1.3.98.3). Catalysed by oxygen-independent coproporphyrinogen III oxidase: hemN (ACE2AL_01180).
9. Protoporphyrinogen IX <=> Protoporphyrin. Protoporphyrinogen IX + 3 Quinone <=> Protoporphyrin + 3 Hydroquinone (R09489, EC 1.3.5.3). Catalysed by menaquinone-dependent protoporphyrinogen oxidase: hemG (ACE2AL_02760).
10. Protoporphyrin <=> Heme. Protoporphyrin + Fe2+ <=> Heme + 2 H+ (R00310, EC 4.98.1.1). Catalysed by protoporphyrin/coproporphyrin ferrochelatase: hemH (ACE2AL_05260).

Valine/isoleucine biosynthesis, pyruvate => valine / 2-oxobutanoate => isoleucine (module M00019, complete in this genome)
1. Pyruvate <=> (S)-2-Acetolactate. (S)-2-Acetolactate + CO2 <=> 2 Pyruvate (R00226, EC 2.2.1.6). Catalysed by acetolactate synthase I/III small subunit: ilvN (ACE2AL_02570), ilvN (ACE2AL_06450); acetolactate synthase II small subunit: ilvM (ACE2AL_19305).
2. (S)-2-Acetolactate <=> 3-Hydroxy-3-methyl-2-oxobutanoic acid (R05071, EC 1.1.1.86). Catalysed by ketol-acid reductoisomerase: ilvC (ACE2AL_19280).
3. 3-Hydroxy-3-methyl-2-oxobutanoic acid => (R)-2,3-Dihydroxy-3-methylbutanoate. (R)-2,3-Dihydroxy-3-methylbutanoate + NADP+ <=> 3-Hydroxy-3-methyl-2-oxobutanoic acid + NADPH + H+ (R04440, EC 1.1.1.86). Catalysed by ketol-acid reductoisomerase: ilvC.
Alternative to steps 2-3: (S)-2-Acetolactate => (R)-2,3-Dihydroxy-3-methylbutanoate. (R)-2,3-Dihydroxy-3-methylbutanoate + NADP+ <=> (S)-2-Acetolactate + NADPH + H+ (R04439, EC 1.1.1.86). Catalysed by ketol-acid reductoisomerase: ilvC.
4. (R)-2,3-Dihydroxy-3-methylbutanoate <=> 3-Methyl-2-oxobutanoic acid. (R)-2,3-Dihydroxy-3-methylbutanoate <=> 3-Methyl-2-oxobutanoic acid + H2O (R04441, EC 4.2.1.9). Catalysed by dihydroxy-acid dehydratase: ilvD (ACE2AL_19295).
5. 3-Methyl-2-oxobutanoic acid <=> L-Valine. Reaction R01214.
6. New starting compound: 2-Oxobutanoate <=> (S)-2-Aceto-2-hydroxybutanoate. Pyruvate + 2-Oxobutanoate <=> (S)-2-Aceto-2-hydroxybutanoate + CO2 (R08648, EC 2.2.1.6). Catalysed by acetolactate synthase I/III small subunit: ilvN; acetolactate synthase II small subunit: ilvM.
7. (S)-2-Aceto-2-hydroxybutanoate <=> (R)-3-Hydroxy-3-methyl-2-oxopentanoate (R05069, EC 1.1.1.86). Catalysed by ketol-acid reductoisomerase: ilvC.
